One subsystem of 1768.39 (emmamglass/ProbioticsAndWomensHealth), a genome-scale metabolic model of Mycobacterium kansasii: 5 reactions and 5 genes.
The model file names no subsystems; reactions are grouped by the subsystem or pathway that their identifiers have in BiGG, VMH, KEGG or MetaCyc, so a group may be only a fragment of its pathway.
Identifiers like bana:BARAN1_0305 are KEGG genes, often of other species, which seem to stand in for this genome's matching genes.

reaction | equation | compartment | EC | gene rule | PMID
rxn03724 | Ethylenzene → Styrene + 2 H+ | cytosol | 1.14.12.12 | bana:BARAN1_0305 | -
rxn11656 | NADH + O2 + H+ + Ethylenzene → (S)-1-Phenylethanol + H2O + NAD | cytosol | 1.14.12.12 | bana:BARAN1_0305 | -
rxn11657 | NADH + O2 + H+ + (S)-1-Phenylethanol → Acetophenone + 2 H2O + NAD | cytosol | 1.14.12.12 | bana:BARAN1_0305 | -
rxn03727 | O2 + 2 Acetophenone → 2 2-Hydroxyacetophenone | cytosol | 1.14.12.12 | bana:BARAN1_0305 | -
R05506 | Benzoyl acetyl-CoA + CoA ⇌ Acetyl-CoA + Benzoyl-CoA | cytosol | 2.3.1.-, 2.3.1.16 | mkn:MKAN_09965 or mkn:MKAN_24925 or mkn:MKAN_07495 or mkn:MKAN_10280 | -

Genes: bana:BARAN1_0305, mkn:MKAN_09965, mkn:MKAN_24925, mkn:MKAN_07495, mkn:MKAN_10280

Subsystem: Ethylbenzene degradation